NAD Metabolism in an organism or community that the file does not name
Subsystem of lane122s000600_bin.3.p (franciscozorrilla/soil_auxo), a genome-scale metabolic model of an organism or community that the file does not name. It holds 3 reactions and 2 genes.
The model file names no subsystems; reactions are grouped by the subsystem or pathway that their identifiers have in BiGG, VMH, KEGG or MetaCyc, so a group may be only a fragment of its pathway.

- ATP + Deamino-NAD+ + L-Glutamine + H2O -> AMP + L-Glutamate + H+ + NAD+ + Diphosphate in the cytosol. Nicotinate-mononucleotide adenylyltransferase (EC 6.3.5.1), encoded by NODE_50_length_8369_cov_2_356971_2. Rhea 24384, 24385; KEGG R00257; MetaNetX MNXR97678.
- Phosphate + N Ribosylnicotinamide <-> H+ + Nicotinamide + Alpha-D-Ribose 1-phosphate in the cytosol. Purine nucleoside phosphorylase (EC 2.4.2.1), encoded by NODE_476_length_1993_cov_2_055846_1. KEGG R02294; MetaNetX MNXR103048.
- H+ + Nicotinate + Alpha-D-Ribose 1-phosphate -> Nicotinate D-ribonucleoside + Phosphate in the cytosol. Nucleotide phosphatase (EC 2.4.2.1), encoded by NODE_476_length_1993_cov_2_055846_1. KEGG R02295; MetaNetX MNXR102011.